A KEGG organism pathway
Organism: Enterobacter sp. JJBC (Prokaryotes > Bacteria > Enterobacteria > Enterobacter)
Derived from the reference map by orthology, which does not show that the pathway is active here.
Only part of this genome's gene assignments is listed here.

[Reactions]
- UDP-N-acetyl-alpha-D-glucosamine => UDP-N-acetyl-3-(1-carboxyvinyl)-D-glucosamine. Phosphoenolpyruvate + UDP-N-acetyl-alpha-D-glucosamine <=> UDP-N-acetyl-3-(1-carboxyvinyl)-D-glucosamine + Orthophosphate (R00660, EC 2.5.1.7). Catalysed by UDP-N-acetylglucosamine 1-carboxyvinyltransferase: murA (RY075_20540).
- UDP-N-acetylmuramoyl-L-alanine => UDP-N-acetylmuramoyl-L-alanyl-D-glutamate. ATP + UDP-N-acetylmuramoyl-L-alanine + D-Glutamate <=> ADP + Orthophosphate + UDP-N-acetylmuramoyl-L-alanyl-D-glutamate (R02783, EC 6.3.2.9). Catalysed by UDP-N-acetylmuramoylalanine--D-glutamate ligase: murD (RY075_04255).
- UDP-N-acetylmuramoyl-L-alanyl-gamma-D-glutamyl-L-lysine + D-Alanyl-D-alanine => UDPMurNAc(oyl-L-Ala-D-gamma-Glu-L-Lys-D-Ala-D-Ala). ATP + UDP-N-acetylmuramoyl-L-alanyl-gamma-D-glutamyl-L-lysine + D-Alanyl-D-alanine <=> ADP + Orthophosphate + UDPMurNAc(oyl-L-Ala-D-gamma-Glu-L-Lys-D-Ala-D-Ala) (R04573, EC 6.3.2.10). Catalysed by UDP-N-acetylmuramoyl-tripeptide--D-alanyl-D-alanine ligase: murF (RY075_04245).
- UDPMurNAc(oyl-L-Ala-D-gamma-Glu-L-Lys-D-Ala-D-Ala) + di-trans,poly-cis-Undecaprenyl phosphate => MurAc(oyl-L-Ala-D-gamma-Glu-L-Lys-D-Ala-D-Ala)-diphospho-undecaprenol. UDPMurNAc(oyl-L-Ala-D-gamma-Glu-L-Lys-D-Ala-D-Ala) + di-trans,poly-cis-Undecaprenyl phosphate <=> UMP + MurAc(oyl-L-Ala-D-gamma-Glu-L-Lys-D-Ala-D-Ala)-diphospho-undecaprenol (R05629, EC 2.7.8.13). Catalysed by phospho-N-acetylmuramoyl-pentapeptide-transferase: mraY (RY075_04250).
- MurAc(oyl-L-Ala-D-gamma-Glu-L-Lys-D-Ala-D-Ala)-diphospho-undecaprenol => Undecaprenyl-diphospho-N-acetylmuramoyl-(N-acetylglucosamine)-L-alanyl-gamma-D-glutamyl-L-lysyl-D-alanyl-D-alanine. MurAc(oyl-L-Ala-D-gamma-Glu-L-Lys-D-Ala-D-Ala)-diphospho-undecaprenol + UDP-N-acetyl-alpha-D-glucosamine <=> Undecaprenyl-diphospho-N-acetylmuramoyl-(N-acetylglucosamine)-L-alanyl-gamma-D-glutamyl-L-lysyl-D-alanyl-D-alanine + UDP (R05662, EC 2.4.1.227). Catalysed by UDP-N-acetylglucosamine--N-acetylmuramyl-(pentapeptide) pyrophosphoryl-undecaprenol N-acetylglucosamine transferase: murG (RY075_04265).
- UDP-N-acetylmuramoyl-L-alanyl-D-glutamate => UDP-N-acetylmuramoyl-L-alanyl-gamma-D-glutamyl-meso-2,6-diaminopimelate. ATP + UDP-N-acetylmuramoyl-L-alanyl-D-glutamate + meso-2,6-Diaminoheptanedioate <=> ADP + Orthophosphate + UDP-N-acetylmuramoyl-L-alanyl-gamma-D-glutamyl-meso-2,6-diaminopimelate (R02788, EC 6.3.2.13). Catalysed by UDP-N-acetylmuramoyl-L-alanyl-D-glutamate--2,6-diaminopimelate ligase: murE (RY075_04240).
- UDP-N-acetylmuramoyl-L-alanyl-gamma-D-glutamyl-meso-2,6-diaminopimelate + D-Alanyl-D-alanine => UDP-N-acetylmuramoyl-L-alanyl-D-glutamyl-6-carboxy-L-lysyl-D-alanyl-D-alanine. ATP + UDP-N-acetylmuramoyl-L-alanyl-gamma-D-glutamyl-meso-2,6-diaminopimelate + D-Alanyl-D-alanine <=> ADP + Orthophosphate + UDP-N-acetylmuramoyl-L-alanyl-D-glutamyl-6-carboxy-L-lysyl-D-alanyl-D-alanine (R04617, EC 6.3.2.10). Catalysed by UDP-N-acetylmuramoyl-tripeptide--D-alanyl-D-alanine ligase: murF.
- UDP-N-acetylmuramoyl-L-alanyl-D-glutamyl-6-carboxy-L-lysyl-D-alanyl-D-alanine + di-trans,poly-cis-Undecaprenyl phosphate => Undecaprenyl-diphospho-N-acetylmuramoyl-L-alanyl-D-glutamyl-meso-2,6-diaminopimeloyl-D-alanyl-D-alanine. UDP-N-acetylmuramoyl-L-alanyl-D-glutamyl-6-carboxy-L-lysyl-D-alanyl-D-alanine + di-trans,poly-cis-Undecaprenyl phosphate <=> UMP + Undecaprenyl-diphospho-N-acetylmuramoyl-L-alanyl-D-glutamyl-meso-2,6-diaminopimeloyl-D-alanyl-D-alanine (R05630, EC 2.7.8.13). Catalysed by phospho-N-acetylmuramoyl-pentapeptide-transferase: mraY.
- Undecaprenyl-diphospho-N-acetylmuramoyl-L-alanyl-D-glutamyl-meso-2,6-diaminopimeloyl-D-alanyl-D-alanine => Undecaprenyl-diphospho-N-acetylmuramoyl-(N-acetylglucosamine)-L-alanyl-D-glutamyl-meso-2,6-diaminopimeloyl-D-alanyl-D-alanine. Undecaprenyl-diphospho-N-acetylmuramoyl-L-alanyl-D-glutamyl-meso-2,6-diaminopimeloyl-D-alanyl-D-alanine + UDP-N-acetyl-alpha-D-glucosamine <=> Undecaprenyl-diphospho-N-acetylmuramoyl-(N-acetylglucosamine)-L-alanyl-D-glutamyl-meso-2,6-diaminopimeloyl-D-alanyl-D-alanine + UDP (R05032, EC 2.4.1.227). Catalysed by UDP-N-acetylglucosamine--N-acetylmuramyl-(pentapeptide) pyrophosphoryl-undecaprenol N-acetylglucosamine transferase: murG.
- trans,trans-Farnesyl diphosphate => di-trans,poly-cis-Undecaprenyl diphosphate. trans,trans-Farnesyl diphosphate + 8 Isopentenyl diphosphate <=> di-trans,poly-cis-Undecaprenyl diphosphate + 8 Diphosphate (R06447, EC 2.5.1.31). Catalysed by undecaprenyl diphosphate synthase: ispU (RY075_04675).
- di-trans,poly-cis-Undecaprenyl diphosphate => di-trans,poly-cis-Undecaprenyl phosphate. di-trans,poly-cis-Undecaprenyl diphosphate + H2O <=> di-trans,poly-cis-Undecaprenyl phosphate + Orthophosphate (R05627, EC 3.6.1.27). Catalysed by undecaprenyl-diphosphatase: bacA (RY075_19910); undecaprenyl-diphosphatase: ybjG (RY075_07495).

[Other genes on the map]
- ftsI (RY075_04235): cell division protein FtsI (penicillin-binding protein 3) [K03587; EC 3.4.16.4]
- ftsI (RY075_13900): cell division protein FtsI (penicillin-binding protein 3) [K03587; EC 3.4.16.4]
- ftsW (RY075_04260): peptidoglycan glycosyltransferase [K03588; EC 2.4.99.28]
- mtgA (RY075_20630): peptidoglycan glycosyltransferase [K03814; EC 2.4.99.28]
- mrcB (RY075_04560): penicillin-binding protein 1B [K05365; EC 2.4.99.28, 3.4.16.4]
- mrcA (RY075_21465): penicillin-binding protein 1A [K05366; EC 2.4.99.28, 3.4.16.4]
- pbpC (RY075_16765): penicillin-binding protein 1C [K05367; EC 2.4.99.28]
- mrdA (RY075_06555): penicillin-binding protein 2 [K05515; EC 3.4.16.4]
- mrdB (RY075_06550): peptidoglycan glycosyltransferase [K05837; EC 2.4.99.28]
- dacA (RY075_06540): serine-type D-Ala-D-Ala carboxypeptidase (penicillin-binding protein 5/6) [K07258; EC 3.4.16.4]
- dacC (RY075_07485): serine-type D-Ala-D-Ala carboxypeptidase (penicillin-binding protein 5/6) [K07258; EC 3.4.16.4]
- dacD (RY075_14845): serine-type D-Ala-D-Ala carboxypeptidase (penicillin-binding protein 5/6) [K07258; EC 3.4.16.4]

Name of this pathway: Peptidoglycan biosynthesis - Enterobacter sp. JJBC
KEGG pathway entj00550
Class: Metabolism > Glycan biosynthesis and metabolism
